A KEGG organism pathway
Organism: Salmonella enterica subsp. enterica serovar Typhimurium T000240 (Prokaryotes > Bacteria > Enterobacteria > Salmonella)
Genes are placed on KEGG's reference pathway by orthology. The organism may not use every step.

[Genes]
* STMDT12_C45550: lysosomal glucosyl ceramidase-like protein [K01201; EC 3.2.1.45]
* STMDT12_C08450: histidine ammonia-lyase [K01745; EC 4.3.1.3]

Name of this pathway: Cornified envelope formation - Salmonella enterica subsp. enterica serovar Typhimurium T000240
KEGG pathway sem04382
Class: Organismal Systems > Development and regeneration
